Salmonella_SEED_model (Waschina/gapseqEval): Streptomycin biosynthesis
Organism: an organism or community that the file does not name
6 reactions and 9 genes.
The model file names no subsystems; reactions are grouped by the subsystem or pathway that their identifiers have in BiGG, VMH, KEGG or MetaCyc, so a group may be only a fragment of its pathway.

1. dTTP:alpha-D-glucose-1-phosphate thymidylyltransferase, EC 2.7.7.24
   Glucose-1-phosphate + TTP <-> PPi + dTDPglucose  (cytosol_0)
   Genes: 6666666.524383.peg.3891 or 6666666.524383.peg.366 or 6666666.524383.peg.2102

2. dTDPglucose 4,6-hydro-lyase, EC 4.2.1.46
   dTDPglucose -> H2O + dTDP-4-oxo-6-deoxy-D-glucose  (cytosol_0)
   Genes: 6666666.524383.peg.2104 or 6666666.524383.peg.3890

3. dTDP-4-dehydro-6-deoxy-D-glucose 3,5-epimerase, EC 5.1.3.13
   dTDP-4-oxo-6-deoxy-D-glucose <-> dTDP-4-oxo-L-rhamnose  (cytosol_0)
   Genes: 6666666.524383.peg.2101

4. dTDP-6-deoxy-L-mannose:NADP+ 4-oxidoreductase, EC 1.1.1.133
   NADP + dTDP-rhamnose <-> NADPH + H+ + dTDP-4-oxo-L-rhamnose  (cytosol_0)
   Genes: 6666666.524383.peg.2103 or 6666666.524383.peg.2103

5. 1D myo Inositol 3 phosphate phosphohydrolase, EC 3.1.3.25
   H2O + Inositol 3-phosphate -> Phosphate + L-Inositol  (cytosol_0)
   Genes: 6666666.524383.peg.2619

6. ATP:D-glucose 6-phosphotransferase, EC 2.7.1.1, 2.7.1.2
   ATP + D-Glucose <-> ADP + H+ + D-glucose-6-phosphate  (cytosol_0)
   Genes: 6666666.524383.peg.2471

Genes: 6666666.524383.peg.2101, 6666666.524383.peg.2104, 6666666.524383.peg.3890, 6666666.524383.peg.3891, 6666666.524383.peg.366, 6666666.524383.peg.2102, 6666666.524383.peg.2619, 6666666.524383.peg.2471, 6666666.524383.peg.2103